Lactobacillus rhamnosus 2166 (Tjmoutinho/Lactobacillus): Reactions with no subsystem (part 3 of 3)
Organism: Lacticaseibacillus rhamnosus
334 reactions and 272 genes.

reaction | equation | compartment | EC | gene rule | PMID
glycogen synthase (ADPGlc) | ADPglucose + glycogen(n-1) <-> ADP + Glycogen | cytosol | 2.4.1.21 | 1381116_._3_._peg_._1296 or 1381116_._3_._peg_._3039 or 1381116_._3_._peg_._3040 or 1381116_._3_._peg_._3041 | -
1,4-alpha-glucan-branching enzyme | Phosphate + Glycogen <-> Glucose-1-phosphate + glycogen(n-1) | cytosol | - | 1381116_._3_._peg_._3042 or 1381116_._3_._peg_._3043 or 1381116_._3_._peg_._3044 | -